One subsystem of 1367477.3 (emmamglass/ProbioticsAndWomensHealth), a genome-scale metabolic model of Bacillus infantis NRRL B-14911: 5 reactions and 2 genes.
The model file names no subsystems; reactions are grouped by the subsystem or pathway that their identifiers have in BiGG, VMH, KEGG or MetaCyc, so a group may be only a fragment of its pathway.
Identifiers like spri:SPRI_4289 are KEGG genes, often of other species, which seem to stand in for this genome's matching genes.

reaction | equation | compartment | EC | gene rule | PMID
Cortol:NAD+ oxidoreductase | Cortol + NAD <-> Urocortisol + NADH + H+ | cytosol | 1.1.1.53 | spri:SPRI_4289 | -
Cortolone:NAD+ oxidoreductase | Cortolone + NAD <-> Urocortisone + NADH + H+ | cytosol | 1.1.1.53 | spri:SPRI_4289 | -
3Alpha,20Alpha,21-Trihydroxy-5Beta-Pregnane-11-One:Nad+ Oxidoreductase | 3alpha,20alpha,21-Trihydroxy-5beta-pregnane-11-one + NAD <-> 5beta-Pregnane-3alpha,21-diol-11,20-dione + NADH + H+ | cytosol | 1.1.1.53 | spri:SPRI_4289 | -
Pregnanediol:NAD+ oxidoreductase | Diol + NAD <-> 3alpha-Hydroxy-5beta-pregnane-20-one + NADH + H+ | cytosol | 1.1.1.53 | spri:SPRI_4289 | -
Estrone 3-sulfate sulfohydrolase | Estrone 3-sulfate + H2O -> Estrone + Sulfate + H+ | cytosol | 3.1.6.1, 3.1.6.2 | vir:X953_15095 | -

Subsystem: Steroid hormone biosynthesis